Model Exported from COBRA Toolbox (emilpaulitz/PCM): MetaCyc:urea cycle
Organism: an organism or community that the file does not name
5 reactions and 7 genes.

1. rxn07456 (R07641), EC 6.3.5.5
   2 Adenosine 5-triphosphate + Ammonia + Bicarbonate -> 2 Adenosine 5-diphosphate + Orthophosphate + 2 H+, proton + Carbamoyl phosphate  (chloroplast)
   Genes: ATAre_6_1G36500 or ATAre_6_3G27200 or ATAre_6_3G36580

2. 2-(Nomega-L-arginino)succinate arginine-lyase (fumarate-forming) (R01086), EC 4.3.2.1
   N-(L-Arginino)succinate <-> L-Arginine + 2 H+, proton + Fumarate  (chloroplast)
   Genes: ATAre_6_5G19180

3. L-arginine amidinohydrolase (R00551), EC 3.5.3.1
   H2O, water + L-Arginine <-> L-Ornithine + Urea  (chloroplast)
   Genes: At4g08870
   Note: Imported from aragem model, gpr from Uniprot

4. Carbamoyl-phosphate:L-ornithine carbamoyltransferase (R01398), EC 2.1.3.3
   L-Ornithine + Carbamoyl phosphate <-> Orthophosphate + L-Citrulline  (chloroplast)
   Genes: ATAre_6_1G66940

5. L-Citrulline:L-aspartate ligase (AMP-forming) (R01954), EC 6.3.4.5
   Adenosine 5-triphosphate + Aspartate + L-Citrulline -> Diphosphate, Pyrophosphate + Adenosine 5-monophosphate + N-(L-Arginino)succinate  (chloroplast)
   Genes: ATAre_6_4G31800

Genes: ATAre_6_5G19180, ATAre_6_1G66940, ATAre_6_4G31800, ATAre_6_1G36500, ATAre_6_3G27200, ATAre_6_3G36580, At4g08870